Methionine and cysteine metabolism in Eubacterium ramulus ATCC 29099
Subsystem of AGORA2 Eubacterium ramulus ATCC 29099, a genome-scale metabolic model of Eubacterium ramulus ATCC 29099, version 2.01. It holds 12 reactions and 14 genes.

- S-Adenosyl-L-homocysteine + Water <=> Adenosine + L-homocysteine in the cytosol. Adenosylhomocysteinase (EC 3.3.1.1), encoded by g.208433.CDS.1482 or g.208433.CDS.2320.
- O-Acetyl-L-homoserine + Reduced thioredoxin + thiosulfate(2-) <=> Acetate + proton + L-homocysteine + Sulfite + Oxidized thioredoxin in the cytosol. O-Acetyl-L-homoserine acetate-lyase (EC 2.5.1.49), encoded by g.208433.CDS.1511 or g.208433.CDS.189.
- O-Acetyl-L-serine + Reduced thioredoxin + thiosulfate(2-) <=> Acetate + L-cysteine + proton + Sulfite + Oxidized thioredoxin in the cytosol. cysteine synthase (Thiosulfate) (EC 2.5.1.47), encoded by g.208433.CDS.603.
- 5-Methyltetrahydrofolate + L-homocysteine => proton + L-methionine + 5,6,7,8-Tetrahydrofolate in the cytosol. Methionine Synthase (EC 2.1.1.13), encoded by g.208433.CDS.2553 or g.208433.CDS.2020.
- ATP + Water + L-methionine => S-Adenosyl-L-methionine + hydrogenphosphate + Diphosphate in the cytosol. Methionine Adenosyltransferase (EC 2.5.1.6), encoded by g.208433.CDS.939 or g.208433.CDS.2887.
- S-Adenosyl-L-homocysteine + Water <=> Adenine + S-Ribosyl-L-homocysteine in the cytosol. S-adenosylhomocysteine nucleosidase reversible (EC 3.2.2.9), encoded by g.208433.CDS.1705 and g.208433.CDS.1705.
- O-Acetyl-L-homoserine + Hydrogen sulfide => Acetate + proton + L-homocysteine in the cytosol. O-acetylhomoserine (thiol)-lyase (EC 2.5.1.49), encoded by g.208433.CDS.1511 or g.208433.CDS.189.
- L-homoserine + Succinyl-CoA => Coenzyme A + O-Succinyl-L-homoserine in the cytosol. homoserine O-succinyltransferase (EC 2.3.1.46), encoded by g.208433.CDS.3183.
- Hydrogen sulfide + O-Succinyl-L-homoserine => proton + L-homocysteine + Succinate in the cytosol. O-succinylhomoserine lyase (H2S), irreversible (EC 4.2.99.9), encoded by g.208433.CDS.1511 or g.208433.CDS.189.
- Acetyl-CoA + L-serine => O-Acetyl-L-serine + Coenzyme A in the cytosol. Serine acetyltransferase (EC 2.3.1.30), encoded by g.208433.CDS.558.
- O-Acetyl-L-serine + Hydrogen sulfide => Acetate + L-cysteine + proton in the cytosol. cysteine synthase (EC 2.5.1.47), encoded by g.208433.CDS.603.
- L-serine => Ammonium + Pyruvate in the cytosol. L-Serine Ammonia-Lyase Ec:4.3.1.17, encoded by g.208433.CDS.500 and g.208433.CDS.147.